peptidoglycan biosynthesis II (staphylococci) in an organism or community that the file does not name
Subsystem of 4_gapfilling_aucome (AuReMe/MeneVal), a genome-scale metabolic model of an organism or community that the file does not name. It holds 5 reactions and 11 genes.

1. RXN-11291
   2 ditrans,octacis-undecaprenyldiphospho-N-acetyl-(N-acetylglucosaminyl)muramoyl-L-alanyl-γ-D-isoglutaminyl-L-lysyl-(glycyl)5-D-alanyl-D-alanine → a peptidoglycan dimer (S. aureus) + H+ + di-trans,octa-cis-undecaprenyl diphosphate  (cytosol)
   Genes: (c0183) or (c3968) or (c0102) or (c4166)

2. Penicillin-binding protein 6B precursor (RXN-11065)
   2 a peptidoglycan dimer (S. aureus) → a peptidoglycan with D,D cross-link (S. aureus) + D-alanine  (cytosol)
   Genes: (c0924) or (c0722) or (c3939) or (c2538) or (c2452)

3. Phospho-N-acetylmuramoyl-pentapeptide- transferase (RXN-8975)
   UDP-N-acetyl-α-D-muramoyl-L-alanyl-γ-D-glutamyl-L-lysyl-D-alanyl-D-alanine + di-trans,octa-cis-undecaprenyl phosphate ⇌ undecaprenyl-diphospho-N-acetylmuramoyl-L-alanyl-γ-D-glutamyl-L-lysyl- D-alanyl-D-alanine + UMP  (cytosol)
   Genes: c0105

4. UDP-N-acetylglucosamine--N-acetylmuramyl- (Pentapeptide) pyrophosphoryl-undecaprenol N-acetylglucosamine transferase (RXN-8976)
   undecaprenyl-diphospho-N-acetylmuramoyl-L-alanyl-γ-D-glutamyl-L-lysyl- D-alanyl-D-alanine + UDP-N-acetyl-α-D-glucosamine → H+ + ditrans,octacis-undecaprenyldiphospho-N-acetyl-(N-acetyl-β-D-glucosaminyl)muramoyl-L-alanyl-γ-D-glutamyl-L-lysyl-D-alanyl-D-alanine + UDP  (cytosol)
   Genes: c0108

5. RXN-15521
   a peptidoglycan with (L-alanyl-γ-D-glutamyl-L-lysyl-D-alanyl-D-alanine) pentapeptide + ditrans,octacis-undecaprenyldiphospho-N-acetyl-(N-acetyl-β-D-glucosaminyl)muramoyl-L-alanyl-γ-D-glutamyl-L-lysyl-D-alanyl-D-alanine → di-trans,octa-cis-undecaprenyl diphosphate + a peptidoglycan with (L-alanyl-γ-D-glutamyl-L-lysyl-D-alanyl-D-alanine) pentapeptide  (cytosol)
   Genes: (c0183) or (c3968) or (c0102) or (c4166)

Genes: c0924, c0722, c3939, c2538, c2452, c0183, c3968, c0102, c4166, c0105, c0108